bin47.mdl (vicru93/Community-scale-metabolic-modelling-in-AD): Porphyrin and chlorophyll metabolism
Organism: an organism or community that the file does not name
15 reactions.
The model file names no subsystems; reactions are grouped by the subsystem or pathway that their identifiers have in BiGG, VMH, KEGG or MetaCyc, so a group may be only a fragment of its pathway.

1. 5-aminolevulinate hydro-lyase (adding 5-aminolevulinate and cyclizing; porphobilinogen-forming), EC 4.2.1.24
   2 5-Aminolevulinate -> 2 H2O + H+ + Porphobilinogen  (cytosol)

2. porphobilinogen:(4-[2-carboxyethyl]-3-[carboxymethyl]pyrrol-2-yl)methyltransferase (hydrolysing), EC 4.3.1.8, 2.5.1.61
   4 Porphobilinogen + H2O -> Hydroxymethylbilane + 4 NH3  (cytosol)

3. Hydroxymethylbilane hydro-lyase(cyclizing), EC 4.2.1.75
   Hydroxymethylbilane -> UroporphyrinogenIII + H2O  (cytosol)

4. S-Adenosyl-L-methionine:uroporphyrin-III C-methyltransferase, EC 2.1.1.107
   2 S-Adenosyl-L-methionine + UroporphyrinogenIII -> 2 S-Adenosyl-homocysteine + H+ + Precorrin 2  (cytosol)

5. S-Adenosyl-L-methionine:uroporphyrin-III C-methyltransferase, EC 1.3.1.76
   Precorrin 2 + NAD -> Sirohydrochlorin + NADH + 2 H+  (cytosol)

6. S-Adenosyl-L-methionine:uroporphyrin-III C-methyltransferase, EC 4.99.1.4
   Sirohydrochlorin + Fe2+ -> 2 H+ + Siroheme  (cytosol)

7. Uroporphyrinogen-III carboxy-lyase, EC 4.1.1.37
   4 H+ + UroporphyrinogenIII -> 4 CO2 + CoproporphyrinogenIII  (cytosol)

8. coproporphyrinogen-III:S-adenosyl-L-methionine oxidoreductase(decarboxylating), EC 1.3.99.22, 1.3.98.3
   CoproporphyrinogenIII + 2 S-Adenosyl-L-methionine -> 2 CO2 + 2 L-Methionine + ProtoporphyrinogenIX + 2 5'-Deoxyadenosine  (cytosol)

9. ATP:cobinamide Cobeta-adenosyltransferase, EC 2.5.1.17
   ATP + H+ + Cobinamide -> Triphosphate + Adenosyl cobinamide  (cytosol)

10. Adenosyl cobinamide kinase, EC 2.7.1.156
   Adenosyl cobinamide + ATP -> Adenosyl cobinamide phosphate + ADP + H+  (cytosol)

11. Adenosyl cobinamide phosphate guanyltransferase, EC 2.7.7.62
   GTP + Adenosyl cobinamide phosphate -> Adenosylcobinamide-GDP + PPi + H+  (cytosol)

12. Adenosylcobalamin 5'-phosphate synthase, EC 2.7.8.26
   alpha-Ribazole + Adenosylcobinamide-GDP -> H+ + GMP + Calomide  (cytosol)

13. Nicotinate-nucleotide:dimethylbenzimidazole phospho-D-ribosyltransferase, EC 2.4.2.21
   Nicotinate ribonucleotide + Dimethylbenzimidazole -> H+ + Niacin + alpha-Ribazole 5'-phosphate  (cytosol)

14. alpha-ribazole 5-phosphate phosphatase, EC 3.1.3.73
   alpha-Ribazole 5'-phosphate + H2O -> alpha-Ribazole + Phosphate  (cytosol)

15. protoheme ferro-lyase (protoporphyrin-forming), EC 4.99.1.1
   Protoporphyrin + Fe2+ -> Heme + 2 H+  (cytosol)